fixed_genes_model (marichards/Dvh_Model): Reactions with no subsystem
Organism: an organism or community that the file does not name
47 reactions.

1. 3-Phosphoserine:2-oxoglutarate aminotransferase, EC 2.6.1.52
   2-Oxoglutarate + phosphoserine <=> 3-Phosphonooxypyruvate + L-Glutamate  (cytosol)

2. bio_DvH_5gam
   0.000223 Pyridoxal phosphate + 0.1759 L-Phenylalanine + 0.007106 Fe2+ + 0.003158 Cu2+ + 0.2411 L-Asparagine + 0.000223 Tetrahydrofolate + 0.01945 kdo2-lipid iva + 5.5e-05 Bactoprenyl diphosphate + 0.2632 L-Glutamine + 0.05684 L-Tryptophan + 0.011843 NH3 + 0.3432 L-Lysine + 0.4505 L-Leucine + 0.0196 TTP + 0.2411 L-Aspartate + 0.09474 L-Histidine + 0.2211 L-Proline + 0.6126 Glycine + 0.2537 L-Threonine + 0.003158 Zn2+ + 0.1776 K+ + 0.1335 CTP + 0.5137 L-Alanine + 0.013263 Peptidoglycan polymer (n subunits) + 0.2158 L-Serine + 0.003158 Molybdate + 0.1537 L-Methionine + 0.003948 Sulfate + 5.17483 ATP + 0.007895 Mg + 0.003158 Co2+ + 0.0336 dGTP + 0.000576 CoA + 0.000447 NADP + 0.000223 TPP + 0.063814 phosphatidylethanolamine dihexadecanoyl + 0.2632 L-Glutamate + 0.0336 dCTP + 0.003158 Mn2+ + 0.000223 5-10-Methylenetetrahydrofolate + 0.09158 L-Cysteine + 0.0196 dATP + 0.2958 L-Arginine + 0.004737 Cl- + 0.007106 fe3 + 0.000223 Riboflavin + 0.1441 UTP + 0.2905 L-Isoleucine + 0.000223 S-Adenosyl-L-methionine + 0.1379 L-Tyrosine + 0.004737 Ca2+ + 0.075214 phosphatidylethanolamine dihexadec-9enoyl + 0.000223 FAD + 0.001831 NAD + 0.4232 L-Valine + 0.000223 10-Formyltetrahydrofolate + 0.2151 GTP => 4.99605 Phosphate + 5 H+ + 0.345 H2O + 0.773925 PPi + 5 ADP + 0.013263 Peptidoglycan polymer (n-1 subunits)  (cytosol)

3. L-O-Phosphoserine phosphohydrolase, EC 3.1.3.3
   H2O + phosphoserine <=> Phosphate + H+ + L-Serine  (cytosol)

4. 5,6,7,8-Tetrahydrofolate:NADP+ oxidoreductase, EC 1.5.1.3
   Tetrahydrofolate + NADP <=> NADPH + H+ + Dihydrofolate  (cytosol)

5. ATP:L-homoserine O-phosphotransferase, EC 2.7.1.39
   L-Homoserine + ATP <=> O-Phospho-L-homoserine + ADP  (cytosol)

6. Niacin transport
   Niacin [extracellular space] => Niacin [cytosol]

7. Formate Transport
   H+ [extracellular space] + Formate [extracellular space] <=> H+ [cytosol] + Formate [cytosol]

8. sulfate transport in via proton symport, EC 2.A.53.-.-
   2 H+ [extracellular space] + Sulfate [extracellular space] <=> 2 H+ [cytosol] + Sulfate [cytosol]

9. (3R)-3-Hydroxydecanoyl-[acyl-carrier protein] hydro-lyase, EC 4.2.1.60
   (R)-3-Hydroxydecanoyl-[acyl-carrier protein] => H2O + cis-dec-3-enoyl-[acyl-carrier protein]  (cytosol)

10. 3-oxoacyl-[acyl-carrier-protein] synthase (n-C12:1), EC 2.3.1.41
   H+ + Malonyl-acyl-carrierprotein- + cis-dec-3-enoyl-[acyl-carrier protein] <=> ACP + CO2 + 3-oxo-cis-dodec-5-enoyl-[acyl-carrier protein]  (cytosol)

11. oxoacyl-[acyl-carrier-protein] reductase (n-C12:1), EC 1.1.1.100
   NADPH + H+ + 3-oxo-cis-dodec-5-enoyl-[acyl-carrier protein] => NADP + (R)-3-hydroxy-cis-dodec-5-enoyl-[acyl-carrier protein]  (cytosol)

12. 3-hydroxyacyl-[acyl-carrier-protein] dehydratase (n-C12:1), EC 4.2.1.61
   (R)-3-hydroxy-cis-dodec-5-enoyl-[acyl-carrier protein] => H2O + trans-3-cis-5-dodecenoyl-[acyl-carrier protein]  (cytosol)

13. enoyl-[acyl-carrier-protein] reductase (NADPH) (n-C12:1), EC 1.3.1.10
   NADPH + H+ + trans-3-cis-5-dodecenoyl-[acyl-carrier protein] => NADP + cis-dodec-5-enoyl-[acyl-carrier protein]  (cytosol)

14. 3-oxoacyl-[acyl-carrier-protein] synthase (n-C14:1), EC 2.3.1.41
   H+ + Malonyl-acyl-carrierprotein- + cis-dodec-5-enoyl-[acyl-carrier protein] => ACP + CO2 + 3-oxo-cis-myristol-7-eoyl-[acyl-carrier protein]  (cytosol)

15. 3-oxoacyl-[acyl-carrier-protein] reductase (n-C14:1), EC 1.1.1.100
   NADPH + H+ + 3-oxo-cis-myristol-7-eoyl-[acyl-carrier protein] => NADP + (R)-3-hydroxy-cis-myristol-7-eoyl-[acyl-carrier protein]  (cytosol)

16. 3-hydroxyacyl-[acyl-carrier-protein] dehydratase (n-C14:1), EC 4.2.1.61
   (R)-3-hydroxy-cis-myristol-7-eoyl-[acyl-carrier protein] => H2O + trans-3-cis-7-myristoleoyl-[acyl-carrier protein]  (cytosol)

17. enoyl-[acyl-carrier-protein] reductase (NADPH) (n-C14:1), EC 1.3.1.10
   NADPH + H+ + trans-3-cis-7-myristoleoyl-[acyl-carrier protein] => Tetradecenoyl-ACP + NADP  (cytosol)

18. 3-oxoacyl-[acyl-carrier-protein] synthase (n-C16:1), EC 2.3.1.41
   H+ + Tetradecenoyl-ACP + Malonyl-acyl-carrierprotein- => ACP + CO2 + 3-oxo-cis-palm-9-eoyl-[acyl-carrier protein]  (cytosol)

19. 3-oxoacyl-[acyl-carrier-protein] reductase (n-C16:1), EC 1.1.1.100
   NADPH + H+ + 3-oxo-cis-palm-9-eoyl-[acyl-carrier protein] => NADP + (R)-3-hydroxy-cis-palm-9-eoyl-[acyl-carrier protein]  (cytosol)

20. 3-hydroxyacyl-[acyl-carrier-protein] dehydratase (n-C16:1), EC 4.2.1.61
   (R)-3-hydroxy-cis-palm-9-eoyl-[acyl-carrier protein] => H2O + trans-3-cis-9-palmitoleoyl-[acyl-carrier protein]  (cytosol)

21. enoyl-[acyl-carrier-protein] reductase (NADPH) (n-C16:1), EC 1.3.1.10
   NADPH + H+ + trans-3-cis-9-palmitoleoyl-[acyl-carrier protein] => NADP + Hexadecenoyl-ACP  (cytosol)

22. 3-oxoacyl-[acyl-carrier-protein] synthase (n-C18:1), EC 2.3.1.41
   H+ + Malonyl-acyl-carrierprotein- + Hexadecenoyl-ACP => ACP + CO2 + 3-oxo-cis-vacc-11-enoyl-[acyl-carrier protein]  (cytosol)

23. 3-oxoacyl-[acyl-carrier-protein] reductase (n-C18:1), EC 1.1.1.100
   NADPH + H+ + 3-oxo-cis-vacc-11-enoyl-[acyl-carrier protein] => NADP + (R)-3-hydroxy-cis-vacc-11-enoyl-[acyl-carrier protein]  (cytosol)

24. 3-hydroxyacyl-[acyl-carrier-protein] dehydratase (n-C18:1), EC 4.2.1.61
   (R)-3-hydroxy-cis-vacc-11-enoyl-[acyl-carrier protein] => H2O + trans-3-cis-11-vacceoyl-[acyl-carrier protein]  (cytosol)

25. enoyl-[acyl-carrier-protein] reductase (NADPH) (n-C18:1), EC 1.3.1.10
   NADPH + H+ + trans-3-cis-11-vacceoyl-[acyl-carrier protein] => Octadecenoyl-ACP + NADP  (cytosol)

26. Sodium-alaninie symporter
   L-Alanine [cytosol] + Na+ [cytosol] <=> Na+ [extracellular space] + L-Alanine [extracellular space]

27. ethanol reversible transport
   Ethanol [cytosol] <=> Ethanol [extracellular space]

28. Cysteine uptake, EC 3.6.3.21
   H2O [cytosol] + ATP [cytosol] + L-Cysteine [extracellular space] => Phosphate [cytosol] + H+ [cytosol] + ADP [cytosol] + L-Cysteine [cytosol]

29. O-Succinyl-L-homoserine succinate-lyase (adding cysteine), EC 2.5.1.48
   H+ + Succinate + Cystathionine <=> L-Cysteine + O-Succinyl-L-homoserine  (cytosol)

30. Pyruvate transport via proton symport
   H+ [extracellular space] + Pyruvate [extracellular space] <=> H+ [cytosol] + Pyruvate [cytosol]

31. ATP synthase (four protons for one ATP), EC 3.6.3.14, 7.1.2.2
   Phosphate [cytosol] + 4 H+ [extracellular space] + ADP [cytosol] <=> 3 H+ [cytosol] + H2O [cytosol] + ATP [cytosol]

32. glyceraldehyde ferredoxin oxidoreductase, EC 1.2.7.5
   Oxidizedferredoxin + H2O + Glyceraldehyde3-phosphate => Reducedferredoxin + 3-Phosphoglycerate + 3 H+  (cytosol)

33. rnf (Ferredoxin-NAD(+) reductase
   Reducedferredoxin [cytosol] + 2 H+ [cytosol] + NAD [cytosol] <=> Oxidizedferredoxin [cytosol] + H+ [extracellular space] + NADH [cytosol]

34. Hdr/Flox
   Reducedferredoxin + 2 NAD + Cytochrome-C-ox <=> Oxidizedferredoxin + 2 NADH + DsrC(ox)  (cytosol)

35. Coo Hydrogenase
   Reducedferredoxin [cytosol] + 4 H+ [cytosol] + Menaquinol 8 [cytosol] <=> Oxidizedferredoxin [cytosol] + 2 H+ [extracellular space] + Menaquinone 8 [cytosol] + 2 H2 [extracellular space]

36. glyceraldehyde ferredoxin oxidoreductase, EC 1.2.7.5
   Oxidizedferredoxin [cytosol] + H2O [cytosol] + D-Glyceraldehyde [cytosol] => Reducedferredoxin [cytosol] + 3 H+ [extracellular space] + Glycerate [cytosol]

37. QMOa, EC 1.8.99.2
   Reducedferredoxin [cytosol] + 2 APS [cytosol] + 4 H+ [cytosol] + Menaquinol 8 [cytosol] <=> 2 Sulfite [cytosol] + Oxidizedferredoxin [cytosol] + 2 H+ [extracellular space] + Menaquinone 8 [cytosol] + 2 AMP [cytosol]

38. Sulfite Reductase (DsrABC)
   Sulfite + H+ + 3 Cytochrome-C-ox <=> H2S + 3 H2O + 3 DsrC(ox)  (cytosol)

39. H2S transport
   H2S [cytosol] => H2S [extracellular space]

40. L-Lactate dehydrogenase (menaquinone), EC 1.1.2.3
   L-Lactate + DsrC(ox) => Pyruvate + Cytochrome-C-ox  (cytosol)

41. Hmc
   Menaquinone 8 [cytosol] + Cytochrome c3+ [extracellular space] + 1.5 Cytochrome-C-ox [cytosol] <=> Cytochrome c2+ [extracellular space] + H+ [cytosol] + Menaquinol 8 [cytosol] + 1.5 DsrC(ox) [cytosol]

42. QRC
   2 Cytochrome c2+ [extracellular space] + 2 H+ [cytosol] + Menaquinone 8 [cytosol] => Menaquinol 8 [cytosol] + 2 Cytochrome c3+ [extracellular space]

43. Formate:NAD+ oxidoreductase, EC 1.17.1.9, 1.2.1.2
   2 Cytochrome c3+ + Formate => 2 Cytochrome c2+ + H+ + CO2  (extracellular space)

44. DsrMJKOP_cytc3
   2 Cytochrome c2+ [extracellular space] + 2 H+ [cytosol] + DsrC(ox) [cytosol] => 2 Cytochrome c3+ [extracellular space] + Cytochrome-C-ox [cytosol] Closed in the default model.

45. Tmc
   2 Cytochrome c3+ [extracellular space] + Cytochrome-C-ox [cytosol] <=> 2 Cytochrome c2+ [extracellular space] + 2 H+ [cytosol] + DsrC(ox) [cytosol]

46. DsrMJKOPmix
   2 Cytochrome c2+ [extracellular space] + 4 H+ [cytosol] + DsrC(ox) [cytosol] => 2 H+ [extracellular space] + 2 Cytochrome c3+ [extracellular space] + Cytochrome-C-ox [cytosol] Closed in the default model.

47. DsrMJKOP_mql
   2 H+ [cytosol] + Menaquinol 8 [cytosol] + DsrC(ox) [cytosol] => 2 H+ [extracellular space] + Menaquinone 8 [cytosol] + Cytochrome-C-ox [cytosol]